702439.159 (emmamglass/PATHGENN): Folate biosynthesis
Organism: Prevotella nigrescens F0103
14 reactions and 15 genes.
The model file names no subsystems; reactions are grouped by the subsystem or pathway that their identifiers have in BiGG, VMH, KEGG or MetaCyc, so a group may be only a fragment of its pathway.
Gene identifiers with a prefix, such as acry:AC20117_22920, appear to be sequence matches in KEGG and can belong to other species.

1. Molybdenum Cofactor Biosynthesis Protein 1 (rxn24829_c), EC 4.1.99.18
   H2O + GTP -> 8-amino-2,12,12-trihydroxy-4,4a,5a,6,9,10,11,11a,12,12a-decahydro-[1,3,2]dioxaphosphinino[4',5':5,6]pyrano[3,2-g]pteridine 2-oxide + PPi + H+  (cytosol)
   Genes: acry:AC20117_22920 or aeu:ACEE_03580 or alq:C7Y71_004665

2. Gtp 8,9-Hydrolase (rxn00302_c), EC 3.5.4.16
   H2O + GTP -> Formamidopyrimidine nucleoside triphosphate + H+  (cytosol)
   Genes: wsu:WS2117 or hmr:Hipma_1247 or pit:PIN17_A1905

3. Formamidopyrimidine Nucleoside Triphosphate Amidohydrolase (rxn03419_c), EC 3.5.4.16
   H2O + Formamidopyrimidine nucleoside triphosphate <-> 2,5-Diaminopyrimidine nucleoside triphosphate + Formate + H+  (cytosol)
   Genes: wsu:WS2117 or hmr:Hipma_1247 or pit:PIN17_A1905

4. 2,5-Diaminopyrimidine Nucleoside Triphosphate Mutase (rxn03421_c), EC 3.5.4.16
   2,5-Diaminopyrimidine nucleoside triphosphate <-> 2,5-Diamino-6-(5'-triphosphoryl-3',4'-trihydroxy-2'-oxopentyl)- amino-4-oxopyrimidine  (cytosol)
   Genes: wsu:WS2117 or hmr:Hipma_1247 or pit:PIN17_A1905

5. 2-Amino-4-Hydroxy-6-(Erythro-1,2,3-Trihydroxypropyl) Dihydropteridine Triphosphate Hydrolase (rxn03174_c), EC 3.5.4.16
   2,5-Diamino-6-(5'-triphosphoryl-3',4'-trihydroxy-2'-oxopentyl)- amino-4-oxopyrimidine -> 7,8-Dihydroneopterin 3'-triphosphate + H2O  (cytosol)
   Genes: wsu:WS2117 or hmr:Hipma_1247 or pit:PIN17_A1905

6. 2-Amino-4-Hydroxy-6-(Erythro-1,2,3-Trihydroxypropyl) Dihydropteridine Triphosphate Phosphohydrolase (Alkaline Optimum) (rxn03167_c), EC 3.1.3.1
   3 H2O + 7,8-Dihydroneopterin 3'-triphosphate -> 3 Phosphate + 2 H+ + Dihydroneopterin  (cytosol)
   Genes: llm:llmg_1854

7. Dihydroneopterin Aldolase (rxn30368_c), EC 4.1.2.25
   Dihydroneopterin <-> Glycolaldehyde + 6-hydroxymethyl dihydropterin  (cytosol)
   Genes: pit:PIN17_A1881

8. 2-amino-4-hydroxy-6-hydroxymethyldihydropteridine diphosphokinase (rxn30396_c), EC 2.7.6.3
   6-hydroxymethyl dihydropterin + ATP <-> 2-Amino-4-hydroxy-6-hydroxymethyl-7-8-dihydropteridinediphosphate + AMP + 2 H+  (cytosol)
   Genes: pit:PIN17_A1921 or pit:PIN17_A1889

9. (2-amino-4-hydroxy-7,8-dihydropteridin-6-yl)methyl-diphosphate:4-aminobenzoate 2-amino-4-hydroxydihydropteridine-6-methenyltransferase (rxn30380_c), EC 2.5.1.15
   ABEE + 2-Amino-4-hydroxy-6-hydroxymethyl-7-8-dihydropteridinediphosphate -> Dihydropteroate + PPi  (cytosol)
   Genes: pit:PIN17_A0637

10. 2-Amino-4-hydroxy-6-hydroxymethyl-7,8-dihydropteridine:4- (rxn30369_c), EC 2.5.1.15
   ABEE + 6-hydroxymethyl dihydropterin <-> H2O + Dihydropteroate  (cytosol)
   Genes: pit:PIN17_A0637

11. 7,8-dihydrofolate synthetase (rxn19488_c), EC 6.3.2.12, 6.3.2.17
   ATP + L-Glutamate + Dihydropteroate -> ADP + Phosphate + H+ + Dihydrofolate  (cytosol)
   Genes: pit:PIN17_A1570

12. 7-carboxy-7-carbaguanine:ammonia ligase (ADP-forming) (rxn16824_c), EC 6.3.4.20
   2-amino-4-oxo-4,7-dihydro-3H-pyrrolo[2,3-d]pyrimidine-5-carboxylate + ATP + NH3 -> 7-Cyano-7-deazaguanine + H2O + ADP + Phosphate + H+  (cytosol)
   Genes: pit:PIN17_A1073

13. Aminodeoxychorismate Synthase (rxn20499_c), EC 2.6.1.85
   L-Glutamine + Chorismate <-> L-Glutamate + ADC  (cytosol)
   Genes: pit:PIN17_A1353

14. Aminodeoxychorismate Lyase (rxn19071_c), EC 4.1.3.38
   ADC -> ABEE + Pyruvate + H+  (cytosol)
   Genes: pit:PIN17_A1352

Genes: pit:PIN17_A1352, acry:AC20117_22920, aeu:ACEE_03580, alq:C7Y71_004665, wsu:WS2117, hmr:Hipma_1247, pit:PIN17_A1905, pit:PIN17_A1921, pit:PIN17_A1889, pit:PIN17_A0637, pit:PIN17_A1073, pit:PIN17_A1570, pit:PIN17_A1881, pit:PIN17_A1353, llm:llmg_1854